One subsystem of iFF708 (Sophlechim/Modelagem-in-silico-de-plataformas-microbianas-em-escala-gen-mica), a genome-scale metabolic model of Saccharomyces cerevisiae S288C: 11 reactions and 11 genes.

reaction | equation | compartment | EC | gene rule | PMID
Asparaginyl-tRNA synthetase, cytoplasmic | L-aspartate_C4H7NO4 + ATP_C10H16N5O13P3 + transfer RNA → diphosphate_H4O7P2 + L-asparaginyl-tRNA(Asn) + AMP_C10H14N5O7P | cytosol | 6.1.1.22 | DED81 [YHR019C] | -
Methionyl-tRNA formyltransferase, mitochondrial | L-methionyl-tRNA(Met) + 10-formyltetrahydrofolate_C20H23N7O7 → N-formylmethionyl-tRNA(fMet) + tetrahydrofolate_C19H23N7O6 | mitochondrion | 2.1.2.9 | FMT1 [YBL013W] | -
Lysyl-tRNA synthetase, cytoplasmic | L-lysine_C6H14N2O2 + tRNA(Lys) + ATP_C10H16N5O13P3 → diphosphate_H4O7P2 + AMP_C10H14N5O7P + L-lysyl-tRNA(Lys) | cytosol | 6.1.1.6 | KRS1 [YDR037W] | -
Glutamyl-tRNA synthetase, cytoplasmic | L-glutamate_C5H9NO4 + ATP_C10H16N5O13P3 → diphosphate_H4O7P2 + L-glutamyl-tRNA(Glu) + AMP_C10H14N5O7P | cytosol | 6.1.1.17 | GUS1 [YGL245W] | -
Asparaginyl-tRNA synthetase, mitochondrial | L-aspartate_C4H7NO4 + ATP_C10H16N5O13P3 + transfer RNA → L-asparaginyl-tRNA(Asn) + AMP_C10H14N5O7P + diphosphate_H4O7P2 | mitochondrion | 6.1.1.22 | SLM5 [YCR024C] | -
Lysyl-tRNA synthetase, mitochondrial | L-lysine_C6H14N2O2 + ATP_C10H16N5O13P3 + tRNA(Lys) → AMP_C10H14N5O7P + diphosphate_H4O7P2 + L-lysyl-tRNA(Lys) | mitochondrion | 6.1.1.6 | MSK1 [YNL073W] | -
Glutamyl-tRNA synthetase, mitochondrial | glutamate_C5H9NO4 + ATP_C10H16N5O13P3 → AMP_C10H14N5O7P + diphosphate_H4O7P2 + L-glutamyl-tRNA(Glu) | mitochondrion | 6.1.1.17 | MSE1 [YOL033W] | -
Histidyl-tRNA synthetase, mitochondrial | tRNA(His) + ATP_C10H16N5O13P3 + L-histidine_C6H9N3O2 → diphosphate_H4O7P2 + L-histidyl-tRNA(His) + AMP_C10H14N5O7P | cytosol | 6.1.1.21 | HTS1 [YPR033C] | -
Arginyl-tRNA synthetase, mitochondrial | tRNA(Arg) + ATP_C10H16N5O13P3 + L-arginine_C6H14N4O2 → diphosphate_H4O7P2 + AMP_C10H14N5O7P + L-arginyl-tRNA(Arg) | cytosol | 6.1.1.19 | MSR1 [YHR091C] | -
Arginyl-tRNA synthetase, cytoplasmic | tRNA(Arg) + ATP_C10H16N5O13P3 + L-arginine_C6H14N4O2 → diphosphate_H4O7P2 + AMP_C10H14N5O7P + L-arginyl-tRNA(Arg) | cytosol | 6.1.1.19 | YDR341C | -
Tryptophanyl-tRNA synthetase, mitochondrial | L-tryptophan_C11H12N2O2 + ATP_C10H16N5O13P3 + transfer RNA → L-tryptophanyl-tRNA(Trp) + AMP_C10H14N5O7P + diphosphate_H4O7P2 | mitochondrion | 6.1.1.2 | MSW1 [YDR268W] | -

Subsystem: tRNA synthesis